239935.2189 (emmamglass/ProbioticsAndWomensHealth): D-Alanine metabolism
Organism: Akkermansia muciniphila
3 reactions and 4 genes.
The model file names no subsystems; reactions are grouped by the subsystem or pathway that their identifiers have in BiGG, VMH, KEGG or MetaCyc, so a group may be only a fragment of its pathway.
Identifiers like amu:Amuc_2011 are KEGG genes, often of other species, which seem to stand in for this genome's matching genes.

1. ALAR (rxn38030_c), EC 5.1.1.1
   L-Alanine <-> D-Alanine  (cytosol)
   Genes: amu:Amuc_2011 or amu:Amuc_1850

2. ALAALAr (rxn38070_c), EC 6.3.2.4
   2 D-Alanine + ATP -> Ala-Ala + ADP + Phosphate + H+  (cytosol)
   Genes: amu:Amuc_0661 or amu:Amuc_0730

3. D-Alanine:2-oxoglutarate aminotransferase (rxn00849_c), EC 2.6.1.21
   2-Oxoglutarate + D-Alanine <-> Pyruvate + D-Glutamate  (cytosol)

Genes: amu:Amuc_0661, amu:Amuc_0730, amu:Amuc_2011, amu:Amuc_1850